One subsystem of test (samseaver/omic_amn_mm), a genome-scale metabolic model of Arabidopsis thaliana: 64 reactions and 2 genes.
The model file names no subsystems; reactions are grouped by the subsystem or pathway that their identifiers have in BiGG, VMH, KEGG or MetaCyc, so a group may be only a fragment of its pathway.

1. H2Ot5
   H2O (cpd00001_e0) → H2O (cpd00001_c0)  (cytosol)

2. H2Ot5
   H2O [stroma] → H2O [cytosol]

3. CO2 transport via diffusion
   CO2 (cpd00011_e0) → CO2 (cpd00011_c0)  (cytosol)

4. CO2 transport via diffusion
   CO2 [stroma] → CO2 [cytosol]

5. O2 transport via diffusion
   O2 (cpd00007_e0) → O2 (cpd00007_c0)  (cytosol)

6. O2 transport via diffusion
   O2 [stroma] → O2 [cytosol]

7. proton transport via diffusion (extracellular to periplasm)
   H+ (cpd00067_c0) → H+ (cpd00067_e0)  (cytosol)

8. proton transport via diffusion (extracellular to periplasm)
   H+ [cytosol] → H+ [stroma]

9. phosphate transport via diffusion (extracellular to periplasm)
   Phosphate (cpd00009_c0) → Phosphate (cpd00009_e0)  (cytosol)

10. phosphate transport via diffusion (extracellular to periplasm)
   Phosphate [cytosol] → Phosphate [stroma]

11. NH3 mitochondrial transport
   NH3 (cpd00013_c0) → NH3 (cpd00013_e0)  (cytosol)

12. NH3 mitochondrial transport
   NH3 [cytosol] → NH3 [stroma]

13. NADP transporter
   NADP [cytosol] → NADP [stroma]

14. NAD transport, nuclear through pores
   NAD [stroma] → NAD [cytosol]

15. JM_Cre_737
   ATP [stroma] + ADP [cytosol] → ATP [cytosol] + ADP [stroma]

16. ABC TRANSPORTER 1
   ATP [stroma] → ATP [cytosol]

17. PPI transport
   PPi [stroma] → PPi [cytosol]

18. TRANS-RXNAVI-26920.ce
   NADH [stroma] → NADH [cytosol]

19. rxn33186_d0_i
   NADPH [cytosol] → NADPH [stroma]

20. Transport from ADP
   ADP (cpd00008_e0) → ADP (cpd00008_c0)  (cytosol)

21. H2Ot5
   H2O (cpd00001_c0) → H2O (cpd00001_e0)  (cytosol)

22. H2Ot5
   H2O [cytosol] → H2O [stroma]

23. CO2 transport via diffusion
   CO2 (cpd00011_c0) → CO2 (cpd00011_e0)  (cytosol)

24. CO2 transport via diffusion
   CO2 [cytosol] → CO2 [stroma]

25. O2 transport via diffusion
   O2 (cpd00007_c0) → O2 (cpd00007_e0)  (cytosol)

26. O2 transport via diffusion
   O2 [cytosol] → O2 [stroma]

27. proton transport via diffusion (extracellular to periplasm)
   H+ (cpd00067_e0) → H+ (cpd00067_c0)  (cytosol)

28. proton transport via diffusion (extracellular to periplasm)
   H+ [stroma] → H+ [cytosol]

29. phosphate transport via diffusion (extracellular to periplasm)
   Phosphate (cpd00009_e0) → Phosphate (cpd00009_c0)  (cytosol)

30. phosphate transport via diffusion (extracellular to periplasm)
   Phosphate [stroma] → Phosphate [cytosol]

31. NH3 mitochondrial transport
   NH3 (cpd00013_e0) → NH3 (cpd00013_c0)  (cytosol)

32. NH3 mitochondrial transport
   NH3 [stroma] → NH3 [cytosol]

33. NADP transporter
   NADP [stroma] → NADP [cytosol]

34. NAD transport, nuclear through pores
   NAD [cytosol] → NAD [stroma]

35. JM_Cre_737
   ATP [cytosol] + ADP [stroma] → ATP [stroma] + ADP [cytosol]

36. ABC TRANSPORTER 1
   ATP [cytosol] → ATP [stroma]

37. PPI transport
   PPi [cytosol] → PPi [stroma]

38. TRANS-RXNAVI-26920.ce
   NADH [cytosol] → NADH [stroma]

39. rxn33186_d0_o
   NADPH [stroma] → NADPH [cytosol]

40. rxn_cpd00008_c0_o
   ADP (cpd00008_c0) → ADP (cpd00008_e0)  (cytosol)

41. sulfate permease
   Sulfate (cpd00048_e0) → Sulfate (cpd00048_c0)  (cytosol)

42. sulfate permease
   Sulfate (cpd00048_c0) → Sulfate (cpd00048_e0)  (cytosol)

43. sulfate permease
   Sulfate [cytosol] → Sulfate [stroma]

44. sulfate permease
   Sulfate [stroma] → Sulfate [cytosol]

45. Transport from cpd00137
   Citrate [stroma] → Citrate [cytosol]

46. citrate transport via diffusion (extracellular to periplasm)
   Citrate [cytosol] → Citrate [stroma]

47. L-phenylalanine transport via diffusion (extracellular to periplasm)
   L-Phenylalanine [cytosol] → L-Phenylalanine [stroma]

48. L-phenylalanine transport via diffusion (extracellular to periplasm)
   L-Phenylalanine [stroma] → L-Phenylalanine [cytosol]

49. (S)-Dihydrooroate nuclear transport
   S-Dihydroorotate [cytosol] → S-Dihydroorotate [stroma]

50. (S)-Dihydrooroate nuclear transport
   S-Dihydroorotate [stroma] → S-Dihydroorotate [cytosol]

51. glyoxylate transport, peroxisomal
   Glyoxalate [cytosol] → Glyoxalate [stroma]

52. glyoxylate transport, peroxisomal
   Glyoxalate [stroma] → Glyoxalate [cytosol]

53. EX_fum_e
   Fumarate [stroma] → Fumarate [cytosol]

54. EX_fum_e
   Fumarate [cytosol] → Fumarate [stroma]

55. Oxaloacetate transport
   Oxaloacetate [cytosol] → Oxaloacetate [stroma]

56. Oxaloacetate transport
   Oxaloacetate [stroma] → Oxaloacetate [cytosol]

57. Ex16
   hn [cytosol] → hn [stroma]

58. Ex16
   hn [stroma] → hn [cytosol]

59. 5-Methyltetrahydrofolate transport via diffusion
   5-Methyltetrahydrofolate [cytosol] → 5-Methyltetrahydrofolate [stroma]
   Genes: AT2G32040 or FOLT1 [AT5G66380]

60. 5-Methyltetrahydrofolate transport via diffusion
   5-Methyltetrahydrofolate [stroma] → 5-Methyltetrahydrofolate [cytosol]

61. 5,10-Methylenetetrahydrofolate transport, diffusion
   5-10-Methylenetetrahydrofolate [cytosol] → 5-10-Methylenetetrahydrofolate [stroma]
   Genes: AT2G32040 or FOLT1 [AT5G66380]

62. 5,10-Methylenetetrahydrofolate transport, diffusion
   5-10-Methylenetetrahydrofolate [stroma] → 5-10-Methylenetetrahydrofolate [cytosol]

63. Transport from cpd00103
   PRPP [stroma] → PRPP [cytosol]

64. rxn_cpd00103_c0_i
   PRPP [cytosol] → PRPP [stroma]

Subsystem: Transport